# Metabolic pathways - Malaciobacter halophilus (part 3 of 6)
KEGG pathway ahs01100
Organism: Malaciobacter halophilus (Prokaryotes > Bacteria > Campylobacterota > Malaciobacter)
The steps and any description are KEGG's general ones. This genome's genes are matched to them by orthology.

Dissimilatory nitrate reduction, nitrate => ammonia (module M00530, complete in this genome):
(1) Nitrate <=> Nitrite. Nitrite + Acceptor + H2O <=> Nitrate + Reduced acceptor (R00798, EC 1.7.99.-). Catalysed by nitrate reductase (cytochrome): napA (AHALO_0423); nitrate reductase (cytochrome), electron transfer subunit: napB (AHALO_0420). Alternatively: 2 Ferrocytochrome + Nitrate <=> 2 Ferricytochrome + Nitrite + H2O (R03071, EC 1.9.6.1). Catalysed by nitrate reductase (cytochrome): napA.
(2) Nitrite <=> Ammonia. Ammonia + 2 H2O + 6 Ferricytochrome c <=> Nitrite + 6 Ferrocytochrome c + 6 H+ (R05712, EC 1.7.2.2). Catalysed by nitrite reductase (cytochrome c-552): nrfA (AHALO_0413); cytochrome c nitrite reductase small subunit: nrfH (AHALO_0414).

Phosphatidylethanolamine (PE) biosynthesis, PA => PS => PE (module M00093, complete in this genome):
(1) Phosphatidate <=> CDP-diacylglycerol. CTP + Phosphatidate <=> Diphosphate + CDP-diacylglycerol (R01799, EC 2.7.7.41). Catalysed by phosphatidate cytidylyltransferase: cdsA (AHALO_0215).
(2) CDP-diacylglycerol <=> Phosphatidylserine. CDP-diacylglycerol + L-Serine <=> CMP + Phosphatidylserine (R01800, EC 2.7.8.8). Catalysed by CDP-diacylglycerol---serine O-phosphatidyltransferase: pssA (AHALO_1440).
(3) Phosphatidylserine <=> Phosphatidylethanolamine. Phosphatidylserine <=> Phosphatidylethanolamine + CO2 (R02055, EC 4.1.1.65). Catalysed by phosphatidylserine decarboxylase: psd (AHALO_2514).

Arginine biosynthesis, ornithine => arginine (module M00844, complete in this genome):
(1) Carbamoyl phosphate + L-Ornithine <=> L-Citrulline. Carbamoyl phosphate + L-Ornithine <=> Orthophosphate + L-Citrulline (R01398, EC 2.1.3.3). Catalysed by ornithine carbamoyltransferase: argF (AHALO_1326).
(2) L-Citrulline + L-Aspartate <=> N-(L-Arginino)succinate. ATP + L-Citrulline + L-Aspartate <=> AMP + Diphosphate + N-(L-Arginino)succinate (R01954, EC 6.3.4.5). Catalysed by argininosuccinate synthase: argG (AHALO_1309).
(3) N-(L-Arginino)succinate <=> L-Arginine + Fumarate. N-(L-Arginino)succinate <=> Fumarate + L-Arginine (R01086, EC 4.3.2.1). Catalysed by argininosuccinate lyase: argH (AHALO_0756).

UDP-BacNAc4NAc biosynthesis, UDP-GlcNAc => UDP-BacNAc4NAc (module M01010, complete in this genome):
(1) UDP-N-acetyl-alpha-D-glucosamine <=> UDP-2-acetamido-4-dehydro-2,6-dideoxyglucose. UDP-N-acetyl-alpha-D-glucosamine <=> UDP-2-acetamido-4-dehydro-2,6-dideoxyglucose + H2O (R10266, EC 4.2.1.135). Catalysed by UDP-N-acetylglucosamine 4,6-dehydratase: AHALO_0836.
(2) UDP-2-acetamido-4-dehydro-2,6-dideoxyglucose <=> UDP-2-acetamido-4-amino-2,4,6-trideoxy-alpha-D-glucose. UDP-2-acetamido-4-amino-2,4,6-trideoxy-alpha-D-glucose + 2-Oxoglutarate <=> UDP-2-acetamido-4-dehydro-2,6-dideoxyglucose + L-Glutamate (R04529, EC 2.6.1.34). Catalysed by UDP-N-acetylbacillosamine transaminase: AHALO_0835.
(3) UDP-2-acetamido-4-amino-2,4,6-trideoxy-alpha-D-glucose <=> UDP-N,N'-diacetylbacillosamine. UDP-2-acetamido-4-amino-2,4,6-trideoxy-alpha-D-glucose + Acetyl-CoA <=> UDP-N,N'-diacetylbacillosamine + CoA (R10099, EC 2.3.1.203). Catalysed by UDP-N-acetylbacillosamine N-acetyltransferase: AHALO_0832.

GDP-Man biosynthesis, Fru-6P => GDP-Man (module M01000, complete in this genome):
(1) D-Fructose 6-phosphate <=> D-Mannose 6-phosphate. D-Mannose 6-phosphate <=> D-Fructose 6-phosphate (R00772, EC 5.3.1.8). Catalysed by mannose-1-phosphate guanylyltransferase / mannose-6-phosphate isomerase: AHALO_2545.
(2) D-Mannose 6-phosphate <=> D-Mannose 1-phosphate (R01818, EC 5.4.2.8). Catalysed by phosphomannomutase / phosphoglucomutase: AHALO_0029.
(3) D-Mannose 1-phosphate <=> GDP-mannose. GTP + D-Mannose 1-phosphate <=> Diphosphate + GDP-mannose (R00885, EC 2.7.7.13). Catalysed by mannose-1-phosphate guanylyltransferase: AHALO_2572; mannose-1-phosphate guanylyltransferase / mannose-6-phosphate isomerase: AHALO_2545.

Cysteine biosynthesis, serine => cysteine (module M00021, complete in this genome):
(1) L-Serine <=> O-Acetyl-L-serine. L-Serine + Acetyl-CoA <=> O-Acetyl-L-serine + CoA (R00586, EC 2.3.1.30). Catalysed by serine O-acetyltransferase: cysE (AHALO_1639).
(2) O-Acetyl-L-serine + Hydrogen sulfide <=> L-Cysteine. O-Acetyl-L-serine + Hydrogen sulfide <=> L-Cysteine + Acetate (R00897, EC 2.5.1.47). Catalysed by cysteine synthase: cysK (AHALO_2690).

Phosphate acetyltransferase-acetate kinase pathway, acetyl-CoA => acetate (module M00579, complete in this genome):
(1) Acetyl-CoA <=> Acetyl phosphate. Acetyl-CoA + Orthophosphate <=> CoA + Acetyl phosphate (R00230, EC 2.3.1.8). Catalysed by phosphate acetyltransferase: pta (AHALO_0564).
(2) Acetyl phosphate <=> Acetate. ATP + Acetate <=> ADP + Acetyl phosphate (R00315, EC 2.7.2.1). Catalysed by acetate kinase: ackA1 (AHALO_0563), ackA2 (AHALO_0565).

Proline degradation, proline => glutamate (module M00970, complete in this genome):
(1) L-Proline <=> (S)-1-Pyrroline-5-carboxylate. L-Proline + Quinone <=> (S)-1-Pyrroline-5-carboxylate + Hydroquinone (R01253, EC 1.5.5.2). Catalysed by RHH-type transcriptional regulator, proline utilization regulon repressor / proline dehydrogenase / delta 1-pyrroline-5-carboxylate dehydrogenase: putA (AHALO_1453).
(2) (S)-1-Pyrroline-5-carboxylate <=> L-Glutamate 5-semialdehyde. L-Glutamate 5-semialdehyde <=> (S)-1-Pyrroline-5-carboxylate + H2O (R03314). Non-enzymatic.
(3) L-Glutamate 5-semialdehyde <=> L-Glutamate. L-Glutamate 5-semialdehyde + NADP+ + H2O <=> L-Glutamate + NADPH + H+ (R13148, EC 1.2.1.88). Catalysed by RHH-type transcriptional regulator, proline utilization regulon repressor / proline dehydrogenase / delta 1-pyrroline-5-carboxylate dehydrogenase: putA.

UDP-GlcA/GalA biosynthesis, UDP-Glc => UDP-GlcA => UDP-GalA (module M00999, complete in this genome):
(1) UDP-glucose <=> UDP-glucuronate. UDP-glucose + H2O + 2 NAD+ <=> UDP-glucuronate + 2 NADH + 2 H+ (R00286, EC 1.1.1.22). Catalysed by UDPglucose 6-dehydrogenase: AHALO_0811.
(2) UDP-glucuronate <=> UDP-D-galacturonate (R01385, EC 5.1.3.6). Catalysed by UDP-glucuronate 4-epimerase: AHALO_0812.

Citrate cycle (TCA cycle, Krebs cycle) (module M00009, partly present):
(1) Acetyl-CoA + Oxaloacetate <=> Citrate. Reaction R00351 (gltA, prpC), as in step 1 of module M00010.
(2) Citrate <=> Isocitrate. Reaction R01325 (acnB), as in step 2 of module M00010. Then: Reaction R01900 (acnB), as in step 2 of module M00010. Alternatively: Reaction R01324 (acnB), as in step 2 of module M00010.
(3) Isocitrate <=> 2-Oxoglutarate. Reaction R01899 (icd), as in step 3 of module M00010. Then: Reaction R00268 (icd), as in step 3 of module M00010. Alternatively: Reaction R00267 (icd), as in step 3 of module M00010.
(4) 2-Oxoglutarate + Enzyme N6-(lipoyl)lysine => [Dihydrolipoyllysine-residue succinyltransferase] S-succinyldihydrolipoyllysine. Reaction R00621 then R03316 or R01700. No gene is listed for this step.
(5) [Dihydrolipoyllysine-residue succinyltransferase] S-succinyldihydrolipoyllysine => Succinyl-CoA + Enzyme N6-(dihydrolipoyl)lysine. Reaction R02570. No gene is listed for this step.
(6) Enzyme N6-(dihydrolipoyl)lysine <=> Enzyme N6-(lipoyl)lysine. Reaction R07618 (lpdA), as in step 4 of module M00307.
Alternative to steps 4-5: 2-Oxoglutarate <=> Succinyl-CoA. 2 Reduced ferredoxin + Succinyl-CoA + CO2 + 2 H+ <=> 2 Oxidized ferredoxin + 2-Oxoglutarate + CoA (R01197, EC 1.2.7.11, 1.2.7.3). Catalysed by 2-oxoglutarate/2-oxoacid ferredoxin oxidoreductase subunit alpha: oorA; 2-oxoglutarate/2-oxoacid ferredoxin oxidoreductase subunit beta: oorB; 2-oxoglutarate ferredoxin oxidoreductase subunit delta: oorD (AHALO_1791); 2-oxoglutarate ferredoxin oxidoreductase subunit gamma: oorC (AHALO_1794).
(7) Succinyl-CoA <=> Succinate. ATP + Succinate + CoA <=> ADP + Orthophosphate + Succinyl-CoA (R00405, EC 6.2.1.5). Catalysed by succinyl-CoA synthetase alpha subunit: sucD (AHALO_2306); succinyl-CoA synthetase beta subunit: sucC (AHALO_2305).
(8) Succinate <=> Fumarate. Quinone + Succinate <=> Hydroquinone + Fumarate (R02164, EC 1.3.5.1). Catalysed by succinate dehydrogenase flavoprotein subunit: frdA1 (AHALO_2293), frdA2 (AHALO_2460); succinate dehydrogenase iron-sulfur subunit: frdB1 (AHALO_2294), frdB2 (AHALO_2459); succinate dehydrogenase subunit C: frdC1 (AHALO_2292), frdC2 (AHALO_2461).
(9) Fumarate <=> (S)-Malate. (S)-Malate <=> Fumarate + H2O (R01082, EC 4.2.1.2). Catalysed by fumarate hydratase, class I: fumA (AHALO_1278); fumarate hydratase, class II: fumC (AHALO_1276).
(10) (S)-Malate <=> Oxaloacetate. (S)-Malate + NAD+ <=> Oxaloacetate + NADH + H+ (R00342, EC 1.1.1.37). Catalysed by malate dehydrogenase: mdh (AHALO_1738). Alternatively: (S)-Malate + Quinone <=> Oxaloacetate + Hydroquinone (R00361, EC 1.1.5.4). Catalysed by malate dehydrogenase (quinone): mqo (AHALO_0589).

Tetrahydrofolate biosynthesis, GTP => THF (module M00126, partly present):
(1) GTP <=> Formamidopyrimidine nucleoside triphosphate. Reaction R00428 (folE, AHALO_2170), as in step 1 of module M00988.
(2) Formamidopyrimidine nucleoside triphosphate <=> 2,5-Diaminopyrimidine nucleoside triphosphate. Reaction R05046 (folE, AHALO_2170), as in step 2 of module M00988.
(3) 2,5-Diaminopyrimidine nucleoside triphosphate <=> 2,5-Diamino-6-(5'-triphosphoryl-3',4'-trihydroxy-2'-oxopentyl)-amino-4-oxopyrimidine. Reaction R05048 (folE, AHALO_2170), as in step 3 of module M00988.
(4) 2,5-Diamino-6-(5'-triphosphoryl-3',4'-trihydroxy-2'-oxopentyl)-amino-4-oxopyrimidine <=> 7,8-Dihydroneopterin 3'-triphosphate. Reaction R04639 (folE, AHALO_2170), as in step 4 of module M00988.
(5) 7,8-Dihydroneopterin 3'-triphosphate <=> Dihydroneopterin phosphate. Reaction R04638. No gene is listed for this step.
(6) Dihydroneopterin phosphate <=> 7,8-Dihydroneopterin. Reaction R04621. No gene is listed for this step.
(7) 7,8-Dihydroneopterin <=> 6-(Hydroxymethyl)-7,8-dihydropterin. 7,8-Dihydroneopterin <=> Glycolaldehyde + 6-(Hydroxymethyl)-7,8-dihydropterin (R03504, EC 4.1.2.25). Catalysed by 7,8-dihydroneopterin aldolase/epimerase/oxygenase: folB (AHALO_0305).
(8) 6-(Hydroxymethyl)-7,8-dihydropterin <=> 6-Hydroxymethyl-7,8-dihydropterin diphosphate. ATP + 6-(Hydroxymethyl)-7,8-dihydropterin <=> AMP + 6-Hydroxymethyl-7,8-dihydropterin diphosphate (R03503, EC 2.7.6.3). Catalysed by 2-amino-4-hydroxy-6-hydroxymethyldihydropteridine diphosphokinase: folK (AHALO_0558).
(9) From the product of step 7: 6-(Hydroxymethyl)-7,8-dihydropterin <=> Dihydropteroate. 6-(Hydroxymethyl)-7,8-dihydropterin + 4-Aminobenzoate <=> Dihydropteroate + H2O (R03066, EC 2.5.1.15). Catalysed by dihydropteroate synthase: folP (AHALO_1388).
(10) From the product of step 8: 6-Hydroxymethyl-7,8-dihydropterin diphosphate <=> Dihydropteroate. 6-Hydroxymethyl-7,8-dihydropterin diphosphate + 4-Aminobenzoate <=> Diphosphate + Dihydropteroate (R03067, EC 2.5.1.15). Catalysed by dihydropteroate synthase: folP.
(11) Dihydropteroate <=> Dihydrofolate. ATP + Dihydropteroate + L-Glutamate <=> ADP + Orthophosphate + Dihydrofolate (R02237, EC 6.3.2.12, 6.3.2.17). Catalysed by dihydrofolate synthase / folylpolyglutamate synthase: folC (AHALO_0462).
(12) Dihydrofolate <=> Tetrahydrofolate. Tetrahydrofolate + NAD+ <=> Dihydrofolate + NADH + H+ (R00936, EC 1.5.1.3). Catalysed by dihydrofolate reductase: folA (AHALO_2320). Alternatively: Tetrahydrofolate + NADP+ <=> Dihydrofolate + NADPH + H+ (R00939, EC 1.5.1.3). Catalysed by dihydrofolate reductase: folA.

KDO2-lipid A biosynthesis, Raetz pathway, LpxL-LpxM type (module M00060, partly present):
(1) UDP-N-acetyl-alpha-D-glucosamine <=> UDP-3-O-(3-hydroxytetradecanoyl)-N-acetylglucosamine. (3R)-3-Hydroxytetradecanoyl-[acyl-carrier protein] + UDP-N-acetyl-alpha-D-glucosamine <=> Acyl-carrier protein + UDP-3-O-(3-hydroxytetradecanoyl)-N-acetylglucosamine (R04567, EC 2.3.1.129). Catalysed by UDP-N-acetylglucosamine acyltransferase: lpxA (AHALO_2612).
(2) UDP-3-O-(3-hydroxytetradecanoyl)-N-acetylglucosamine <=> UDP-3-O-(3-hydroxytetradecanoyl)-D-glucosamine. UDP-3-O-(3-hydroxytetradecanoyl)-N-acetylglucosamine + H2O <=> UDP-3-O-(3-hydroxytetradecanoyl)-D-glucosamine + Acetate (R04587, EC 3.5.1.108). Catalysed by UDP-3-O-[3-hydroxymyristoyl] N-acetylglucosamine deacetylase: lpxC (AHALO_0311).
(3) UDP-3-O-(3-hydroxytetradecanoyl)-D-glucosamine <=> UDP-2,3-bis(3-hydroxytetradecanoyl)glucosamine. UDP-3-O-(3-hydroxytetradecanoyl)-D-glucosamine + (3R)-3-Hydroxytetradecanoyl-[acyl-carrier protein] <=> UDP-2,3-bis(3-hydroxytetradecanoyl)glucosamine + Acyl-carrier protein (R04550, EC 2.3.1.191). Catalysed by UDP-3-O-[3-hydroxymyristoyl] glucosamine N-acyltransferase: lpxD (AHALO_1435).
(4) UDP-2,3-bis(3-hydroxytetradecanoyl)glucosamine <=> Lipid X. UDP-2,3-bis(3-hydroxytetradecanoyl)glucosamine + H2O <=> UMP + Lipid X (R04549, EC 3.6.1.54). Catalysed by UDP-2,3-diacylglucosamine hydrolase: lpxH (AHALO_0761).
(5) UDP-2,3-bis(3-hydroxytetradecanoyl)glucosamine + Lipid X <=> Lipid A disaccharide. UDP-2,3-bis(3-hydroxytetradecanoyl)glucosamine + Lipid X <=> UDP + Lipid A disaccharide (R04606, EC 2.4.1.182). Catalysed by lipid-A-disaccharide synthase: lpxB (AHALO_2610).
(6) Lipid A disaccharide <=> 2,3,2'3'-Tetrakis(3-hydroxytetradecanoyl)-D-glucosaminyl-1,6-beta-D-glucosamine 1,4'-bisphosphate. ATP + Lipid A disaccharide <=> ADP + 2,3,2'3'-Tetrakis(3-hydroxytetradecanoyl)-D-glucosaminyl-1,6-beta-D-glucosamine 1,4'-bisphosphate (R04657, EC 2.7.1.130). Catalysed by tetraacyldisaccharide 4'-kinase: lpxK (AHALO_1514).
(7) 2,3,2'3'-Tetrakis(3-hydroxytetradecanoyl)-D-glucosaminyl-1,6-beta-D-glucosamine 1,4'-bisphosphate <=> 3-Deoxy-D-manno-octulosonyl-lipid IV(A). 2,3,2'3'-Tetrakis(3-hydroxytetradecanoyl)-D-glucosaminyl-1,6-beta-D-glucosamine 1,4'-bisphosphate + CMP-3-deoxy-D-manno-octulosonate <=> 3-Deoxy-D-manno-octulosonyl-lipid IV(A) + CMP (R04658, EC 2.4.99.12). Catalysed by 3-deoxy-D-manno-octulosonic-acid transferase: kdtA (AHALO_2168).
(8) 3-Deoxy-D-manno-octulosonyl-lipid IV(A) <=> KDO2-lipid IVA. 3-Deoxy-D-manno-octulosonyl-lipid IV(A) + CMP-3-deoxy-D-manno-octulosonate <=> KDO2-lipid IVA + CMP (R05074, EC 2.4.99.13). Catalysed by 3-deoxy-D-manno-octulosonic-acid transferase: kdtA.
(9) KDO2-lipid IVA <=> Lauroyl-KDO2-lipid IV(A). Dodecanoyl-[acyl-carrier protein] + KDO2-lipid IVA <=> Lauroyl-KDO2-lipid IV(A) + Acyl-carrier protein (R05146, EC 2.3.1.241). Catalysed by Kdo2-lipid IVA lauroyltransferase/acyltransferase: AHALO_1884.
(10) Lauroyl-KDO2-lipid IV(A) <=> KDO2-lipid A. Reaction R05075. No gene is listed for this step.

Pimeloyl-ACP biosynthesis, BioC-BioH pathway, malonyl-ACP => pimeloyl-ACP (module M00572, partly present):
(1) Malonyl-[acyl-carrier protein] <=> Malonyl-[acp] methyl ester. S-Adenosyl-L-methionine + Malonyl-[acyl-carrier protein] <=> S-Adenosyl-L-homocysteine + Malonyl-[acp] methyl ester (R09543, EC 2.1.1.197). Catalysed by malonyl-CoA O-methyltransferase: AHALO_2664.
(2) Malonyl-[acp] methyl ester <=> 3-Ketoglutaryl-[acp] methyl ester. Malonyl-[acp] methyl ester + Malonyl-[acyl-carrier protein] <=> 3-Ketoglutaryl-[acp] methyl ester + CO2 + Acyl-carrier protein (R10115, EC 2.3.1.179). Catalysed by 3-oxoacyl-[acyl-carrier-protein] synthase II: fabF.
(3) 3-Ketoglutaryl-[acp] methyl ester <=> 3-Hydroxyglutaryl-[acp] methyl ester. 3-Ketoglutaryl-[acp] methyl ester + NADPH + H+ <=> 3-Hydroxyglutaryl-[acp] methyl ester + NADP+ (R10116, EC 1.1.1.100). Catalysed by 3-oxoacyl-[acyl-carrier protein] reductase: fabG, AHALO_0721.
(4) 3-Hydroxyglutaryl-[acp] methyl ester <=> Enoylglutaryl-[acp] methyl ester. 3-Hydroxyglutaryl-[acp] methyl ester <=> Enoylglutaryl-[acp] methyl ester + H2O (R10117, EC 4.2.1.59). Catalysed by 3-hydroxyacyl-[acyl-carrier-protein] dehydratase: fabZ.
(5) Enoylglutaryl-[acp] methyl ester <=> Glutaryl-[acp] methyl ester. Enoylglutaryl-[acp] methyl ester + NADPH + H+ <=> Glutaryl-[acp] methyl ester + NADP+ (R10118, EC 1.3.1.10). Catalysed by enoyl-[acyl-carrier protein] reductase I: fabI.
(6) Glutaryl-[acp] methyl ester <=> 3-Ketopimeloyl-[acp] methyl ester. Glutaryl-[acp] methyl ester + Malonyl-[acyl-carrier protein] <=> 3-Ketopimeloyl-[acp] methyl ester + CO2 + Acyl-carrier protein (R10119, EC 2.3.1.179). Catalysed by 3-oxoacyl-[acyl-carrier-protein] synthase II: fabF.
(7) 3-Ketopimeloyl-[acp] methyl ester <=> 3-Hydroxypimeloyl-[acp] methyl ester. 3-Ketopimeloyl-[acp] methyl ester + NADPH + H+ <=> 3-Hydroxypimeloyl-[acp] methyl ester + NADP+ (R10120, EC 1.1.1.100). Catalysed by 3-oxoacyl-[acyl-carrier protein] reductase: fabG, AHALO_0721.
(8) 3-Hydroxypimeloyl-[acp] methyl ester <=> Enoylpimeloyl-[acp] methyl ester. 3-Hydroxypimeloyl-[acp] methyl ester <=> Enoylpimeloyl-[acp] methyl ester + H2O (R10121, EC 4.2.1.59). Catalysed by 3-hydroxyacyl-[acyl-carrier-protein] dehydratase: fabZ.
(9) Enoylpimeloyl-[acp] methyl ester <=> Pimeloyl-[acyl-carrier protein] methyl ester. Enoylpimeloyl-[acp] methyl ester + NADPH + H+ <=> Pimeloyl-[acyl-carrier protein] methyl ester + NADP+ (R10122, EC 1.3.1.10). Catalysed by enoyl-[acyl-carrier protein] reductase I: fabI.
(10) Pimeloyl-[acyl-carrier protein] methyl ester <=> Pimeloyl-[acyl-carrier protein]. Reaction R09725. No gene is listed for this step.

Methylcitrate cycle (module M00982, partly present):
(1) Oxaloacetate + Propanoyl-CoA <=> 2-Methylcitrate. 2-Methylcitrate + CoA <=> Propanoyl-CoA + Oxaloacetate + H2O (R00931, EC 2.3.3.5). Catalysed by 2-methylcitrate synthase: prpC.
(2) 2-Methylcitrate <=> 2-Methyl-trans-aconitate. 2-Methylcitrate <=> 2-Methyl-trans-aconitate + H2O (R11263, EC 4.2.1.117). Catalysed by 2-methylcitrate dehydratase (2-methyl-trans-aconitate forming): acnD (AHALO_2329).
(3) 2-Methyl-trans-aconitate <=> (Z)-But-2-ene-1,2,3-tricarboxylate (R11264, EC 5.3.3.-). Catalysed by 2-methylaconitate isomerase: prpF (AHALO_2330).
(4) (Z)-But-2-ene-1,2,3-tricarboxylate <=> (2S,3R)-3-Hydroxybutane-1,2,3-tricarboxylate. (2S,3R)-3-Hydroxybutane-1,2,3-tricarboxylate <=> (Z)-But-2-ene-1,2,3-tricarboxylate + H2O (R04425, EC 4.2.1.99). Catalysed by aconitate hydratase 2 / 2-methylisocitrate dehydratase: acnB.
(5) (2S,3R)-3-Hydroxybutane-1,2,3-tricarboxylate <=> Succinate. (2S,3R)-3-Hydroxybutane-1,2,3-tricarboxylate <=> Pyruvate + Succinate (R00409, EC 4.1.3.30). Catalysed by methylisocitrate lyase: prpB (AHALO_2327).
(6) Succinate <=> Fumarate. Reaction R02164 (frdA1, frdA2, frdB1, frdB2, frdC1, frdC2), as in step 8 of module M00009.
(7) Fumarate <=> (S)-Malate. Reaction R01082 (fumA, fumC), as in step 9 of module M00009.
(8) (S)-Malate <=> Oxaloacetate. Reaction R00342 (mdh), as in step 10 of module M00009. Alternatively: Reaction R00361 (mqo), as in step 10 of module M00009.

Riboflavin biosynthesis, plants and bacteria, GTP => riboflavin/FMN/FAD (module M00125, partly present):
(1) GTP <=> 2,5-Diamino-6-(5-phospho-D-ribosylamino)pyrimidin-4(3H)-one. GTP + 4 H2O <=> Formate + 2,5-Diamino-6-(5-phospho-D-ribosylamino)pyrimidin-4(3H)-one + 2 Orthophosphate (R00425, EC 3.5.4.25). Catalysed by GTP cyclohydrolase II: ribA1 (AHALO_0974), ribA2 (AHALO_1336), ribA3 (AHALO_2633); 3,4-dihydroxy 2-butanone 4-phosphate synthase / GTP cyclohydrolase II: ribAB (AHALO_1369).
(2) 2,5-Diamino-6-(5-phospho-D-ribosylamino)pyrimidin-4(3H)-one <=> 5-Amino-6-(5'-phosphoribosylamino)uracil. 2,5-Diamino-6-(5-phospho-D-ribosylamino)pyrimidin-4(3H)-one + H2O <=> 5-Amino-6-(5'-phosphoribosylamino)uracil + Ammonia (R03459, EC 3.5.4.26). Catalysed by diaminohydroxyphosphoribosylaminopyrimidine deaminase / 5-amino-6-(5-phosphoribosylamino)uracil reductase: ribD (AHALO_0318).
(3) 5-Amino-6-(5'-phosphoribosylamino)uracil <=> 5-Amino-6-(5'-phospho-D-ribitylamino)uracil. 5-Amino-6-(5'-phospho-D-ribitylamino)uracil + NADP+ <=> 5-Amino-6-(5'-phosphoribosylamino)uracil + NADPH + H+ (R03458, EC 1.1.1.193). Catalysed by diaminohydroxyphosphoribosylaminopyrimidine deaminase / 5-amino-6-(5-phosphoribosylamino)uracil reductase: ribD.
(4) 5-Amino-6-(5'-phospho-D-ribitylamino)uracil <=> 5-Amino-6-(1-D-ribitylamino)uracil. Reaction R07280. No gene is listed for this step.
(5) New starting compound: D-Ribulose 5-phosphate <=> L-3,4-Dihydroxybutan-2-one 4-phosphate. D-Ribulose 5-phosphate <=> L-3,4-Dihydroxybutan-2-one 4-phosphate + Formate (R07281, EC 4.1.99.12). Catalysed by 3,4-dihydroxy 2-butanone 4-phosphate synthase: ribB (AHALO_2014); 3,4-dihydroxy 2-butanone 4-phosphate synthase / GTP cyclohydrolase II: ribAB.
(6) 5-Amino-6-(1-D-ribitylamino)uracil + L-3,4-Dihydroxybutan-2-one 4-phosphate <=> 6,7-Dimethyl-8-(D-ribityl)lumazine. 5-Amino-6-(1-D-ribitylamino)uracil + L-3,4-Dihydroxybutan-2-one 4-phosphate <=> 6,7-Dimethyl-8-(D-ribityl)lumazine + 2 H2O + Orthophosphate (R04457, EC 2.5.1.78). Catalysed by 6,7-dimethyl-8-ribityllumazine synthase: ribH (AHALO_1932).
(7) 6,7-Dimethyl-8-(D-ribityl)lumazine <=> Riboflavin. 2 6,7-Dimethyl-8-(D-ribityl)lumazine <=> Riboflavin + 5-Amino-6-(1-D-ribitylamino)uracil (R00066, EC 2.5.1.9). Catalysed by riboflavin synthase: ribE (AHALO_2618).
(8) Riboflavin <=> FMN. ATP + Riboflavin <=> ADP + FMN (R00549, EC 2.7.1.26). Catalysed by riboflavin kinase / FMN adenylyltransferase: ribF (AHALO_1944).
(9) FMN <=> FAD. ATP + FMN <=> Diphosphate + FAD (R00161, EC 2.7.7.2). Catalysed by riboflavin kinase / FMN adenylyltransferase: ribF.

Glycolysis (Embden-Meyerhof pathway), glucose => pyruvate (module M00001, partly present):
(1) alpha-D-Glucose <=> alpha-D-Glucose 6-phosphate. Reaction R01786 or R02189 or R09085. No gene is listed for this step.
(2) alpha-D-Glucose 6-phosphate <=> D-Fructose 6-phosphate (R13199, EC 5.3.1.9). Catalysed by glucose-6-phosphate isomerase: pgi (AHALO_0798).
(3) D-Fructose 6-phosphate <=> D-Fructose 1,6-bisphosphate. Reaction R00756 or R05805. No gene is listed for this step.
(4) D-Fructose 1,6-bisphosphate <=> Glycerone phosphate + D-Glyceraldehyde 3-phosphate. Reaction R01068 (fbaA), as in step 7 of module M00003.
(5) Glycerone phosphate <=> D-Glyceraldehyde 3-phosphate. Reaction R01015 (tpiA), as in step 6 of module M00003.
(6) D-Glyceraldehyde 3-phosphate <=> 3-Phospho-D-glyceroyl phosphate. Reaction R01061 (gapA), as in step 5 of module M00003.
(7) 3-Phospho-D-glyceroyl phosphate <=> 3-Phospho-D-glycerate. Reaction R01512 (pgk), as in step 4 of module M00003.
(8) 3-Phospho-D-glycerate <=> 2-Phospho-D-glycerate. Reaction R01518 (pgm), as in step 3 of module M00003.
(9) 2-Phospho-D-glycerate <=> Phosphoenolpyruvate. Reaction R00658 (eno), as in step 2 of module M00003.
(10) Phosphoenolpyruvate <=> Pyruvate. ATP + Pyruvate <=> ADP + Phosphoenolpyruvate (R00200, EC 2.7.1.40). Catalysed by pyruvate kinase: pykF (AHALO_2362), AHALO_2564.

C5 isoprenoid biosynthesis, non-mevalonate pathway (module M00096, partly present):
(1) D-Glyceraldehyde 3-phosphate + Pyruvate <=> 1-Deoxy-D-xylulose 5-phosphate. Pyruvate + D-Glyceraldehyde 3-phosphate <=> 1-Deoxy-D-xylulose 5-phosphate + CO2 (R05636, EC 2.2.1.7). Catalysed by 1-deoxy-D-xylulose-5-phosphate synthase: dxs (AHALO_0268).
(2) 1-Deoxy-D-xylulose 5-phosphate <=> 2-C-Methyl-D-erythritol 4-phosphate. 2-C-Methyl-D-erythritol 4-phosphate + NADP+ <=> 1-Deoxy-D-xylulose 5-phosphate + NADPH + H+ (R05688, EC 1.1.1.267). Catalysed by 1-deoxy-D-xylulose-5-phosphate reductoisomerase: dxr (AHALO_0216).
(3) 2-C-Methyl-D-erythritol 4-phosphate <=> 4-(Cytidine 5'-diphospho)-2-C-methyl-D-erythritol. 2-C-Methyl-D-erythritol 4-phosphate + CTP <=> 4-(Cytidine 5'-diphospho)-2-C-methyl-D-erythritol + Diphosphate (R05633, EC 2.7.7.60). Catalysed by 2-C-methyl-D-erythritol 4-phosphate cytidylyltransferase / 2-C-methyl-D-erythritol 2,4-cyclodiphosphate synthase: ispDF (AHALO_0153).
(4) 4-(Cytidine 5'-diphospho)-2-C-methyl-D-erythritol <=> 2-Phospho-4-(cytidine 5'-diphospho)-2-C-methyl-D-erythritol. 4-(Cytidine 5'-diphospho)-2-C-methyl-D-erythritol + ATP <=> 2-Phospho-4-(cytidine 5'-diphospho)-2-C-methyl-D-erythritol + ADP (R05634, EC 2.7.1.148). Catalysed by 4-diphosphocytidyl-2-C-methyl-D-erythritol kinase: ispE (AHALO_0290).
(5) 2-Phospho-4-(cytidine 5'-diphospho)-2-C-methyl-D-erythritol <=> 2-C-Methyl-D-erythritol 2,4-cyclodiphosphate. 2-Phospho-4-(cytidine 5'-diphospho)-2-C-methyl-D-erythritol <=> 2-C-Methyl-D-erythritol 2,4-cyclodiphosphate + CMP (R05637, EC 4.6.1.12). Catalysed by 2-C-methyl-D-erythritol 4-phosphate cytidylyltransferase / 2-C-methyl-D-erythritol 2,4-cyclodiphosphate synthase: ispDF.
(6) 2-C-Methyl-D-erythritol 2,4-cyclodiphosphate <=> 1-Hydroxy-2-methyl-2-butenyl 4-diphosphate. 2-C-Methyl-D-erythritol 2,4-cyclodiphosphate + 2 Reduced ferredoxin <=> 1-Hydroxy-2-methyl-2-butenyl 4-diphosphate + H2O + 2 Oxidized ferredoxin (R08689, EC 1.17.7.1). Catalysed by (E)-4-hydroxy-3-methylbut-2-enyl-diphosphate synthase: ispG (AHALO_0795). Alternatively: 1-Hydroxy-2-methyl-2-butenyl 4-diphosphate + H2O + Oxidized flavodoxin <=> 2-C-Methyl-D-erythritol 2,4-cyclodiphosphate + Reduced flavodoxin (R10859, EC 1.17.7.3). Catalysed by (E)-4-hydroxy-3-methylbut-2-enyl-diphosphate synthase: ispG.
(7) 1-Hydroxy-2-methyl-2-butenyl 4-diphosphate <=> Isopentenyl diphosphate. 1-Hydroxy-2-methyl-2-butenyl 4-diphosphate + 2 Reduced ferredoxin + 2 H+ <=> Isopentenyl diphosphate + 2 Oxidized ferredoxin + H2O (R05884, EC 1.17.7.4). Catalysed by 4-hydroxy-3-methylbut-2-en-1-yl diphosphate reductase: ispH (AHALO_0322).
(8) Isopentenyl diphosphate <=> Dimethylallyl diphosphate. Reaction R01123. No gene is listed for this step.

Cobalamin biosynthesis, cobyrinate a,c-diamide => cobalamin (module M00122, partly present):
(1) Cob(II)yrinate a,c diamide <=> Adenosyl cobyrinate a,c diamide. Reaction R12184. No gene is listed for this step.
(2) Adenosyl cobyrinate a,c diamide <=> Adenosyl cobyrinate hexaamide. Adenosyl cobyrinate a,c diamide + 4 L-Glutamine + 4 ATP + 4 H2O <=> Adenosyl cobyrinate hexaamide + 4 L-Glutamate + 4 Orthophosphate + 4 ADP (R05225, EC 6.3.5.10). Catalysed by adenosylcobyric acid synthase: cbiP (AHALO_2498).
(3) Adenosyl cobyrinate hexaamide <=> Adenosyl cobinamide. ATP + Adenosyl cobyrinate hexaamide + (R)-1-Aminopropan-2-ol <=> ADP + Orthophosphate + Adenosyl cobinamide (R07302, EC 6.3.1.10). Catalysed by adenosylcobinamide-phosphate synthase: cbiB (AHALO_2497).
(4) Adenosyl cobinamide <=> Adenosyl cobinamide phosphate. Adenosyl cobinamide + ATP <=> Adenosyl cobinamide phosphate + ADP (R05221, EC 2.7.1.156). Catalysed by adenosylcobinamide kinase / adenosylcobinamide-phosphate guanylyltransferase: cobU (AHALO_2502). Alternatively: Adenosyl cobinamide + GTP <=> Adenosyl cobinamide phosphate + GDP (R06558, EC 2.7.1.156). Catalysed by adenosylcobinamide kinase / adenosylcobinamide-phosphate guanylyltransferase: cobU.
Alternative to steps 3-4: Adenosyl cobyrinate hexaamide <=> Adenosyl cobinamide phosphate. Adenosyl cobyrinate hexaamide + D-1-Aminopropan-2-ol O-phosphate + ATP <=> Adenosyl cobinamide phosphate + ADP + Orthophosphate (R06529, EC 6.3.1.10). Catalysed by adenosylcobinamide-phosphate synthase: cbiB.
(5) Adenosyl cobinamide phosphate <=> Adenosine-GDP-cobinamide. Adenosyl cobinamide phosphate + GTP <=> Adenosine-GDP-cobinamide + Diphosphate (R05222, EC 2.7.7.62). Catalysed by adenosylcobinamide kinase / adenosylcobinamide-phosphate guanylyltransferase: cobU.
(6) New starting compound: Dimethylbenzimidazole <=> N1-(5-Phospho-alpha-D-ribosyl)-5,6-dimethylbenzimidazole. Reaction R04148. No gene is listed for this step.
(7) N1-(5-Phospho-alpha-D-ribosyl)-5,6-dimethylbenzimidazole <=> alpha-Ribazole. Reaction R04594. No gene is listed for this step.
(8) Adenosine-GDP-cobinamide + alpha-Ribazole <=> Cobamide coenzyme. Cobamide coenzyme + GMP <=> Adenosine-GDP-cobinamide + alpha-Ribazole (R05223, EC 2.7.8.26). Catalysed by adenosylcobinamide-GDP ribazoletransferase: cobS (AHALO_2501).

Siroheme biosynthesis, glutamyl-tRNA => siroheme (module M00846, partly present):
(1) L-Glutamyl-tRNA(Glu) <=> (S)-4-Amino-5-oxopentanoate. Reaction R04109 (hemA), as in step 2 of module M00121.
(2) (S)-4-Amino-5-oxopentanoate <=> 5-Aminolevulinate. Reaction R02272 (hemL), as in step 3 of module M00121.
(3) 5-Aminolevulinate <=> Porphobilinogen. Reaction R00036 (hemB), as in step 4 of module M00121.
(4) Porphobilinogen <=> Hydroxymethylbilane. Reaction R00084 (hemC), as in step 5 of module M00121.
(5) Hydroxymethylbilane <=> Uroporphyrinogen III. Reaction R03165 (hemD), as in step 6 of module M00121.
(6) Uroporphyrinogen III <=> Precorrin 2. 2 S-Adenosyl-L-methionine + Uroporphyrinogen III <=> 2 S-Adenosyl-L-homocysteine + Precorrin 2 (R03194, EC 2.1.1.107). Catalysed by uroporphyrin-III C-methyltransferase: cysG (AHALO_1123).
(7) Precorrin 2 <=> Sirohydrochlorin. Precorrin 2 + NAD+ <=> Sirohydrochlorin + NADH + H+ (R03947, EC 1.3.1.76). Catalysed by precorrin-2 dehydrogenase: AHALO_0424.
(8) Sirohydrochlorin <=> Siroheme. Reaction R02864. No gene is listed for this step.

Thiamine biosynthesis, prokaryotes, AIR (+ DXP/tyrosine) => TMP/TPP (module M00127, partly present):
(1) Sulfur-carrier protein <=> Adenylyl-[sulfur-carrier protein]. Reaction R07459. No gene is listed for this step.
(2) Adenylyl-[sulfur-carrier protein] <=> Thiocarboxy-[sulfur-carrier protein]. [Enzyme]-S-sulfanylcysteine + Adenylyl-[sulfur-carrier protein] + Reduced acceptor <=> AMP + Thiocarboxy-[sulfur-carrier protein] + [Enzyme]-cysteine + Acceptor (R07461, EC 2.8.1.4). Catalysed by tRNA uracil 4-sulfurtransferase: thiI (AHALO_1510).
(3) New starting compound: L-Tyrosine <=> Iminoglycine. Reaction R10246. No gene is listed for this step.
